Citrobacter_portucalensis_Metacyc (JunGeng/Microbiota-D3): 6-hydroxymethyl-dihydropterin diphosphate biosynthesis III (Chlamydia)
Organism: Citrobacter portucalensis
3 reactions and 3 genes.

1. dihydroneopterin aldolase;7,8-dihydroneopterin aldolase, EC 4.1.2.25
   7,8-dihydroneopterin => 6-(hydroxymethyl)-7,8-dihydropterin + glycolaldehyde  (system)
   Genes: folB

2. 2-amino-4-hydroxy-6-hydroxymethyldihydropteridine pyrophosphokinase;ATP:2-amino-4-hydroxy-6-hydroxymethyl-7,8-dihydropteridine 6-diphosphotransferase;2-amino-4-hydroxy-6-hydroxymethyldihydropteridine diphosphokinase;6-hydroxymethyl-7,8-dihydropterin pyrophosphokinase, EC 2.7.6.3
   6-(hydroxymethyl)-7,8-dihydropterin + ATP => AMP + (7,8-dihydropterin-6-yl)methyl diphosphate + H+  (system)
   Genes: WP_008786242.1

3. GTP cyclohydrolase II, EC 3.5.4.25
   GTP + 3 H2O => 2,5-diamino-6-(5-phospho-D-ribosylamino)pyrimidin-4(3H)-one + formate + diphosphate + 2 H+  (system)
   Genes: ribA